Citrate cycle (TCA cycle) in Calditerrivibrio nitroreducens (strain DSM 19672 / NBRC 101217 / Yu37-1)
Subsystem of Path2Models BMID000000140866, a genome-scale metabolic model of Calditerrivibrio nitroreducens (strain DSM 19672 / NBRC 101217 / Yu37-1). It holds 26 reactions and 39 genes.
The model assigns no subsystems; reactions are grouped by the KEGG pathway of their KEGG reaction, so a group may be only a fragment of its pathway. Arrows are two-way because the pipeline did not curate directions.

- H(+) + oxalatosuccinate(3-) <-> CO(2) + 2-oxoglutarate in the intracellular. oxalosuccinate carboxy-lyase (2-oxoglutarate-forming) (EC 1.1.1.41, 1.1.1.42, 4.1.1.-), encoded by Calni_0462 or MetaCyc_GHD1_471_MONOMER. KEGG R00268.
- 2 H(+) + CO(2) + 2 reduced ferredoxin + succinyl-CoA(5-) <-> CoA + 2 oxidized ferredoxin + 2-oxoglutarate in the intracellular. 2-oxoglutarate:ferredoxin oxidoreductase (decarboxylating) (EC 1.2.7.3), encoded by Calni_0282 or Calni_0283 or Calni_0284 or Calni_0285 or Calni_0464 or Calni_0465 or Calni_0466 or Calni_0467 or Calni_1986 or Calni_1987 or Calni_0875. KEGG R01197.
- NAD(+) + isocitrate(3-) <-> NADH(2-) + CO(2) + 2-oxoglutarate in the intracellular. Isocitrate:NAD+ oxidoreductase (decarboxylating) (EC 1.1.1.286, 1.1.1.41), encoded by Calni_0462. KEGG R00709.
- 2 H(+) + 2-oxoglutarate + Thiamine diphosphate <-> CO(2) + 3-Carboxy-1-hydroxypropyl-ThPP in the intracellular. R00621 (EC 1.2.4.2), encoded by Calni_0282 or Calni_0283 or Calni_0284 or Calni_0285 or Calni_0464 or Calni_0465 or Calni_0466 or Calni_0467 or Calni_0875 or Calni_1986 or Calni_1987. KEGG R00621.
- [Dihydrolipoyllysine-residue succinyltransferase] S-succinyldihydrolipoyllysine + Thiamine diphosphate <-> 3-Carboxy-1-hydroxypropyl-ThPP + Enzyme N6-(lipoyl)lysine in the intracellular. R03316 (EC 1.2.4.2), encoded by Calni_0282 or Calni_0283 or Calni_0284 or Calni_0285 or Calni_0464 or Calni_0465 or Calni_0466 or Calni_0467 or Calni_0875 or Calni_1986 or Calni_1987. KEGG R03316.
- H(+) + NADH(2-) + Enzyme N6-(lipoyl)lysine <-> dihydrolipoylprotein + NAD(+) in the intracellular. enzyme N6-(dihydrolipoyl)lysine:NAD+ oxidoreductase (EC 1.8.1.4), encoded by Calni_0875 or Calni_0282 or Calni_0283 or Calni_0284 or Calni_0285 or Calni_0464 or Calni_0465 or Calni_0466 or Calni_0467 or Calni_1986 or Calni_1987. KEGG R07618.
- dihydrolipoylprotein + succinyl-CoA(5-) <-> CoA + [Dihydrolipoyllysine-residue succinyltransferase] S-succinyldihydrolipoyllysine in the intracellular. succinyl-CoA:enzyme N6-(dihydrolipoyl)lysine S-succinyltransferase (EC 2.3.1.61), encoded by Calni_0282 or Calni_0283 or Calni_0284 or Calni_0285 or Calni_0464 or Calni_0465 or Calni_0466 or Calni_0467 or Calni_0875 or Calni_1986 or Calni_1987. KEGG R02570.
- dihydrolipoylprotein + acetyl-CoA(4-) <-> CoA + [Dihydrolipoyllysine-residue acetyltransferase] S-acetyldihydrolipoyllysine in the intracellular. acetyl-CoA:enzyme N6-(dihydrolipoyl)lysine S-acetyltransferase (EC 2.3.1.12), encoded by Calni_0875. KEGG R02569.
- H(+) + [Dihydrolipoyllysine-residue acetyltransferase] S-acetyldihydrolipoyllysine + Thiamine diphosphate <-> 2-Hydroxyethyl-ThPP + Enzyme N6-(lipoyl)lysine in the intracellular. R03270 (EC 1.2.4.1), encoded by Calni_0875. KEGG R03270.
- H(+) + H(+) + pyruvate + Thiamine diphosphate <-> CO(2) + 2-Hydroxyethyl-ThPP in the intracellular. pyruvate:thiamin diphosphate acetaldehydetransferase (decarboxylating) (EC 1.2.4.1, 2.2.1.6, 4.1.1.1), encoded by Calni_0831 or Calni_0832 or Calni_0875. KEGG R00014.
- CO(2) + ADP + phosphoenolpyruvate <-> ATP + oxaloacetate in the intracellular. ATP:oxaloacetate carboxy-lyase (transphosphorylating;phosphoenolpyruvate-forming) (EC 4.1.1.49), encoded by Calni_0829 or MetaCyc_GHD1_846_MONOMER. KEGG R00341.
- H2O + acetyl-CoA(4-) + oxaloacetate <-> H(+) + CoA + citrate in the intracellular. acetyl-CoA:oxaloacetate C-acetyltransferase (thioester-hydrolysing) (EC 2.3.3.1, 2.3.3.3, 4.1.3.7), encoded by Calni_1272 or MetaCyc_GHD1_1296_MONOMER. KEGG R00351.
- H2O + cis-aconitate(3-) <-> citrate in the intracellular. citrate hydro-lyase (cis-aconitate-forming) (EC 4.2.1.3, 4.2.1.4), encoded by Calni_0986 or Calni_1064 or MetaCyc_GHD1_1004_MONOMER or MetaCyc_GHD1_1085_MONOMER. KEGG R01325.
- CoA + citrate + ATP <-> acetyl-CoA(4-) + oxaloacetate + ADP + phosphate in the intracellular. acetyl-CoA:oxaloacetate C-acetyltransferase [(pro-S)-carboxymethyl-forming, ADP-phosphorylating] (EC 2.3.3.8, 4.1.3.6), encoded by Calni_1272. KEGG R00352.
- H(+) + CO(2) + reduced ferredoxin + acetyl-CoA(4-) <-> CoA + oxidized ferredoxin + pyruvate in the intracellular. pyruvate:ferredoxin 2-oxidoreductase (CoA-acetylating) (EC 1.2.7.-, 1.2.7.1), encoded by Calni_0900 or Calni_0875 or MetaCyc_GHD1_918_MONOMER. KEGG R01196.
- pyruvate + ATP + bicarbonate <-> H(+) + oxaloacetate + ADP + phosphate in the intracellular. Pyruvate:carbon-dioxide ligase (ADP-forming) (EC 6.4.1.1), encoded by Calni_0495 or MetaCyc_GHD1_505_MONOMER. KEGG R00344.
- H(+) + NADH(2-) + oxaloacetate <-> NAD(+) + (S)-malate in the intracellular. (S)-malate:NAD+ oxidoreductase (EC 1.1.1.299, 1.1.1.37, 1.1.1.38), encoded by Calni_0463 or MetaCyc_GHD1_472_MONOMER. KEGG R00342.
- H2O + fumarate(2-) <-> (S)-malate in the intracellular. (S)-malate hydro-lyase (fumarate-forming) (EC 4.2.1.2), encoded by Calni_0380 or Calni_0987 or MetaCyc_GHD1_389_MONOMER or MetaCyc_GHD1_1005_MONOMER. KEGG R01082.
- H(+) + oxaloacetate + GTP <-> CO(2) + GDP(2-) + phosphoenolpyruvate in the intracellular. GTP:oxaloacetate carboxy-lyase (adding GTP;phosphoenolpyruvate-forming) (EC 4.1.1.32), encoded by Calni_0829. KEGG R00431.
- H(+) + CO(2) + phosphoenolpyruvate + IDP <-> ITP(3-) + oxaloacetate in the intracellular. ITP:oxaloacetate carboxy-lyase (adding ITP; phosphoenolpyruvate-forming) (EC 4.1.1.32, 4.1.1.49), encoded by Calni_0829. KEGG R00726.
- H(+) + phosphate + IDP + succinyl-CoA(5-) <-> CoA + succinate(2-) + ITP(3-) in the intracellular. Succinate:CoA ligase (IDP-forming) (EC 6.2.1.4), encoded by Calni_0353 or Calni_0354. KEGG R00727.
- ADP + phosphate + succinyl-CoA(5-) <-> CoA + succinate(2-) + ATP in the intracellular. Succinate:CoA ligase (ADP-forming) (EC 6.2.1.4, 6.2.1.5), encoded by Calni_0353 or Calni_0354. KEGG R00405.
- H(+) + CoA + succinate(2-) + GTP <-> GDP(2-) + phosphate + succinyl-CoA(5-) in the intracellular. Succinate:CoA ligase (GDP-forming) (EC 6.2.1.4), encoded by Calni_0353 or Calni_0354. KEGG R00432.
- succinate(2-) + Ubiquinone <-> Ubiquinol + fumarate(2-) in the intracellular. Succinate:ubiquinone oxidoreductase (EC 1.3.5.1), encoded by Calni_1263 or Calni_1264 or Calni_1265 or Calni_1266. KEGG R02164.
- H(+) + oxalatosuccinate(3-) + NADPH <-> NADP(+) + isocitrate(3-) in the intracellular. Isocitrate:NADP+ oxidoreductase (EC 1.1.1.42), encoded by Calni_0462. KEGG R01899.
- H2O + cis-aconitate(3-) <-> isocitrate(3-) in the intracellular. isocitrate hydro-lyase (cis-aconitate-forming) (EC 4.2.1.3), encoded by Calni_0986 or Calni_1064. KEGG R01900.